Vitamins Cofactor Biosynthesis in an organism or community that the file does not name (part 2 of 2)
Subsystem of M_barkeri_iMG746 (ankueken/SCC), a genome-scale metabolic model of an organism or community that the file does not name. It holds 271 reactions and 86 genes.

134. glutamate 1 semialdehyde aminotransferase_k1
   L-Glutamate-1-semialdehyde [cytosol] + Enzyme_GPR_333 → Enzyme_GPR_333_complex
   Genes: Mbar_A1464

135. glutamate 1 semialdehyde aminotransferase_k1
   Enzyme_GPR_333_complex → L-Glutamate-1-semialdehyde [cytosol] + Enzyme_GPR_333
   Genes: Mbar_A1464

136. glutamate 1 semialdehyde aminotransferase_k2
   Enzyme_GPR_333_complex → 5-Amino-4-oxopentanoate [cytosol] + H [cytosol] + Enzyme_GPR_333
   Genes: Mbar_A1464

137. porphobilinogen synthase_k1, EC 4.2.1.24
   2 5-Amino-4-oxopentanoate [cytosol] + Enzyme_GPR_332 → Enzyme_GPR_332_complex
   Genes: Mbar_A1463

138. porphobilinogen synthase_k1, EC 4.2.1.24
   Enzyme_GPR_332_complex → 2 5-Amino-4-oxopentanoate [cytosol] + Enzyme_GPR_332
   Genes: Mbar_A1463

139. porphobilinogen synthase_k2, EC 4.2.1.24
   2 H2O [cytosol] + H [cytosol] + Porphobilinogen [cytosol] + Enzyme_GPR_332 → Enzyme_GPR_332_complex
   Genes: Mbar_A1463

140. porphobilinogen synthase_k2, EC 4.2.1.24
   Enzyme_GPR_332_complex → 2 H2O [cytosol] + H [cytosol] + Porphobilinogen [cytosol] + Enzyme_GPR_332
   Genes: Mbar_A1463

141. hydroxymethylbilane synthase_k1, EC 2.5.1.61, 4.3.1.8
   H2O [cytosol] + 4 Porphobilinogen [cytosol] + Enzyme_GPR_334 → Enzyme_GPR_334_complex
   Genes: Mbar_A1465

142. hydroxymethylbilane synthase_k1, EC 2.5.1.61, 4.3.1.8
   Enzyme_GPR_334_complex → H2O [cytosol] + 4 Porphobilinogen [cytosol] + Enzyme_GPR_334
   Genes: Mbar_A1465

143. hydroxymethylbilane synthase_k2, EC 2.5.1.61, 4.3.1.8
   Enzyme_GPR_334_complex → Hydroxymethylbilane [cytosol] + 4 Ammonium [cytosol] + Enzyme_GPR_334
   Genes: Mbar_A1465

144. uroporphyrinogen III synthase_k1, EC 4.2.1.75
   Hydroxymethylbilane [cytosol] + Enzyme_GPR_360 → Enzyme_GPR_360_complex
   Genes: Mbar_A1792

145. uroporphyrinogen III synthase_k1, EC 4.2.1.75
   Enzyme_GPR_360_complex → Hydroxymethylbilane [cytosol] + Enzyme_GPR_360
   Genes: Mbar_A1792

146. uroporphyrinogen III synthase_k2, EC 4.2.1.75
   Enzyme_GPR_360_complex → H2O [cytosol] + Uroporphyrinogen-III [cytosol] + Enzyme_GPR_360
   Genes: Mbar_A1792

147. uroporphyrinogen methyltransferase_k1, EC 2.1.1.107
   2 S-Adenosyl-L-methionine [cytosol] + Uroporphyrinogen-III [cytosol] + Enzyme_GPR_359 → Enzyme_GPR_359_complex
   Genes: Mbar_A1791

148. uroporphyrinogen methyltransferase_k1, EC 2.1.1.107
   Enzyme_GPR_359_complex → 2 S-Adenosyl-L-methionine [cytosol] + Uroporphyrinogen-III [cytosol] + Enzyme_GPR_359
   Genes: Mbar_A1791

149. precorrin 2 C20 methyltransferase_k1, EC 2.1.1.151
   S-Adenosyl-L-methionine [cytosol] + cobalt-precorrin-2 [cytosol] + Enzyme_GPR_240 → Enzyme_GPR_240_complex
   Genes: Mbar_A0626

150. precorrin 2 C20 methyltransferase_k1, EC 2.1.1.151
   Enzyme_GPR_240_complex → S-Adenosyl-L-methionine [cytosol] + cobalt-precorrin-2 [cytosol] + Enzyme_GPR_240
   Genes: Mbar_A0626

151. precorrin 3B C17 methyltransferase_k1, EC 2.1.1.131
   S-Adenosyl-L-methionine [cytosol] + cobalt-precorrin-3 [cytosol] + Enzyme_GPR_242 → Enzyme_GPR_242_complex
   Genes: Mbar_A0629

152. precorrin 3B C17 methyltransferase_k1, EC 2.1.1.131
   Enzyme_GPR_242_complex → S-Adenosyl-L-methionine [cytosol] + cobalt-precorrin-3 [cytosol] + Enzyme_GPR_242
   Genes: Mbar_A0629

153. precorrin 4 C11 methyltransferase_k1, EC 2.1.1.133
   S-Adenosyl-L-methionine [cytosol] + cobalt-precorrin-4 [cytosol] + Enzyme_GPR_241 → Enzyme_GPR_241_complex
   Genes: Mbar_A0627

154. precorrin 4 C11 methyltransferase_k1, EC 2.1.1.133
   Enzyme_GPR_241_complex → S-Adenosyl-L-methionine [cytosol] + cobalt-precorrin-4 [cytosol] + Enzyme_GPR_241
   Genes: Mbar_A0627

155. precorrin 5 C1 methyltransferase_k1, EC 2.1.1.-
   S-Adenosyl-L-methionine [cytosol] + cobalt-precorrin-5 [cytosol] + H2O [cytosol] + Enzyme_GPR_338 → Enzyme_GPR_338_complex
   Genes: Mbar_A1493

156. precorrin 5 C1 methyltransferase_k1, EC 2.1.1.-
   Enzyme_GPR_338_complex → S-Adenosyl-L-methionine [cytosol] + cobalt-precorrin-5 [cytosol] + H2O [cytosol] + Enzyme_GPR_338
   Genes: Mbar_A1493

157. precorrin 6Y C5 15 methyltransferase decarboxylating_k1, EC 2.1.1.132
   2 S-Adenosyl-L-methionine [cytosol] + cobalt-dihydro-precorrin-6 [cytosol] + Enzyme_GPR_239 → Enzyme_GPR_239_complex
   Genes: Mbar_A0625 or Mbar_A1492

158. precorrin 6Y C5 15 methyltransferase decarboxylating_k1, EC 2.1.1.132
   Enzyme_GPR_239_complex → 2 S-Adenosyl-L-methionine [cytosol] + cobalt-dihydro-precorrin-6 [cytosol] + Enzyme_GPR_239
   Genes: Mbar_A0625 or Mbar_A1492

159. precorrin 6Y C5 15 methyltransferase decarboxylating_k2, EC 2.1.1.132
   Enzyme_GPR_239_complex → 2 S-Adenosyl-L-homocysteine [cytosol] + CO2 [cytosol] + cobalt-precorrin-8 [cytosol] + 2 H [cytosol] + Enzyme_GPR_239
   Genes: Mbar_A0625 or Mbar_A1492

160. precorrin 8X methylmutase_k1, EC 5.4.99.60
   cobalt-precorrin-8 [cytosol] + H [cytosol] + Enzyme_GPR_243 → Enzyme_GPR_243_complex
   Genes: Mbar_A0630

161. precorrin 8X methylmutase_k1, EC 5.4.99.60
   Enzyme_GPR_243_complex → cobalt-precorrin-8 [cytosol] + H [cytosol] + Enzyme_GPR_243
   Genes: Mbar_A0630

162. precorrin 8X methylmutase_k2, EC 5.4.99.60
   Cobyrinate [cytosol] + Enzyme_GPR_243 → Enzyme_GPR_243_complex
   Genes: Mbar_A0630

163. precorrin 8X methylmutase_k2, EC 5.4.99.60
   Enzyme_GPR_243_complex → Cobyrinate [cytosol] + Enzyme_GPR_243
   Genes: Mbar_A0630

164. Cob II yrinate a c diamide synthase glutamine hydrolysing_k1
   2 ATP [cytosol] + Cobyrinate [cytosol] + 2 L-Glutamine [cytosol] + H2O [cytosol] + Enzyme_GPR_216 → Enzyme_GPR_216_complex
   Genes: Mbar_A0348 or Mbar_A1187 or Mbar_A2158

165. Cob II yrinate a c diamide synthase glutamine hydrolysing_k1
   Enzyme_GPR_216_complex → 2 ATP [cytosol] + Cobyrinate [cytosol] + 2 L-Glutamine [cytosol] + H2O [cytosol] + Enzyme_GPR_216
   Genes: Mbar_A0348 or Mbar_A1187 or Mbar_A2158

166. adenosylcobyric acid synthase glutamine hydrolysing_k1, EC 6.3.5.10
   Adenosyl-cobyrinate-diamide [cytosol] + 4 ATP [cytosol] + 4 L-Glutamine [cytosol] + 4 H2O [cytosol] + Enzyme_GPR_439 → Enzyme_GPR_439_complex
   Genes: Mbar_A3191

167. adenosylcobyric acid synthase glutamine hydrolysing_k1, EC 6.3.5.10
   Enzyme_GPR_439_complex → Adenosyl-cobyrinate-diamide [cytosol] + 4 ATP [cytosol] + 4 L-Glutamine [cytosol] + 4 H2O [cytosol] + Enzyme_GPR_439
   Genes: Mbar_A3191

168. coenzyme F430 precursor synthase 1 aminase_k1
   2 ATP [cytosol] + dihydrosirohydrochlorin [cytosol] + 2 L-Glutamine [cytosol] + 2 H2O [cytosol] + nickel [cytosol] + Enzyme_GPR_356 → Enzyme_GPR_356_complex
   Genes: Mbar_A1776

169. coenzyme F430 precursor synthase 1 aminase_k1
   Enzyme_GPR_356_complex → 2 ATP [cytosol] + dihydrosirohydrochlorin [cytosol] + 2 L-Glutamine [cytosol] + 2 H2O [cytosol] + nickel [cytosol] + Enzyme_GPR_356
   Genes: Mbar_A1776

170. sirohydrochlorin cobaltochelatase_k1, EC 4.99.1.3
   Co2 [cytosol] + dihydrosirohydrochlorin [cytosol] + Enzyme_GPR_215 → Enzyme_GPR_215_complex
   Genes: Mbar_A0344 or Mbar_A2400

171. sirohydrochlorin cobaltochelatase_k1, EC 4.99.1.3
   Enzyme_GPR_215_complex → Co2 [cytosol] + dihydrosirohydrochlorin [cytosol] + Enzyme_GPR_215
   Genes: Mbar_A0344 or Mbar_A2400

172. sirohydrochlorin cobaltochelatase_k2, EC 4.99.1.3
   Enzyme_GPR_215_complex → cobalt-precorrin-2 [cytosol] + 3 H [cytosol] + Enzyme_GPR_215
   Genes: Mbar_A0344 or Mbar_A2400

173. coenzyme F430 precursor synthase 1 aminase_k2
   Enzyme_GPR_356_complex → 2 ADP [cytosol] + coenzyme-F430-precursor-1 [cytosol] + 2 L-Glutamate [cytosol] + 4 H [cytosol] + 2 Phosphate [cytosol] + Enzyme_GPR_356
   Genes: Mbar_A1776

174. adenosylcobyric acid synthase glutamine hydrolysing_k2, EC 6.3.5.10
   Enzyme_GPR_439_complex → adenosyl-cobyric-acid [cytosol] + 4 ADP [cytosol] + 4 L-Glutamate [cytosol] + 4 H [cytosol] + 4 Phosphate [cytosol] + Enzyme_GPR_439
   Genes: Mbar_A3191

175. adenosylcobinamide phosphate synthase_k1, EC 6.3.1.10
   adenosyl-cobyric-acid [cytosol] + D-1-Aminopropan-2-ol-O-phosphate [cytosol] + ATP [cytosol] + Enzyme_GPR_454 → Enzyme_GPR_454_complex
   Genes: Mbar_A3454

176. adenosylcobinamide phosphate synthase_k1, EC 6.3.1.10
   Enzyme_GPR_454_complex → adenosyl-cobyric-acid [cytosol] + D-1-Aminopropan-2-ol-O-phosphate [cytosol] + ATP [cytosol] + Enzyme_GPR_454
   Genes: Mbar_A3454

177. adenosylcobinamide phosphate synthase_k2, EC 6.3.1.10
   Enzyme_GPR_454_complex → Adenosyl-cobinamide-phosphate [cytosol] + ADP [cytosol] + H [cytosol] + Phosphate [cytosol] + Enzyme_GPR_454
   Genes: Mbar_A3454

178. Adenosyl cobinamide phosphate guanyltransferase_k1, EC 2.7.7.62
   Adenosyl-cobinamide-phosphate [cytosol] + GTP [cytosol] + H [cytosol] + Enzyme_GPR_457 → Enzyme_GPR_457_complex
   Genes: Mbar_A3457

179. Adenosyl cobinamide phosphate guanyltransferase_k1, EC 2.7.7.62
   Enzyme_GPR_457_complex → Adenosyl-cobinamide-phosphate [cytosol] + GTP [cytosol] + H [cytosol] + Enzyme_GPR_457
   Genes: Mbar_A3457

180. LPPG synthetase_k1, EC 2.7.7.68
   2-phospho-L-lactate [cytosol] + GTP [cytosol] + H [cytosol] + Enzyme_GPR_457 → Enzyme_GPR_457_complex
   Genes: Mbar_A3457

181. Adenosyl cobinamide phosphate guanyltransferase_k2, EC 2.7.7.62
   Enzyme_GPR_457_complex → Adenosine-GDP-cobinamide [cytosol] + Diphosphate [cytosol] + Enzyme_GPR_457
   Genes: Mbar_A3457

182. Adenosylcobalamin 5 phosphate synthase_k1
   Adenosine-GDP-cobinamide [cytosol] + N1-alpha-D-ribosyl-5-hydroxybenzimidazole [cytosol] + Enzyme_GPR_456 → Enzyme_GPR_456_complex
   Genes: Mbar_A3456

183. Adenosylcobalamin 5 phosphate synthase_k1
   Enzyme_GPR_456_complex → Adenosine-GDP-cobinamide [cytosol] + N1-alpha-D-ribosyl-5-hydroxybenzimidazole [cytosol] + Enzyme_GPR_456
   Genes: Mbar_A3456

184. Adenosylcobalamin 5 phosphate synthase_k2
   Enzyme_GPR_456_complex → Adenosylcobalamin-HBI [cytosol] + GMP [cytosol] + H [cytosol] + Enzyme_GPR_456
   Genes: Mbar_A3456

185. LPPG synthetase_k1, EC 2.7.7.68
   Enzyme_GPR_457_complex → 2-phospho-L-lactate [cytosol] + GTP [cytosol] + H [cytosol] + Enzyme_GPR_457
   Genes: Mbar_A3457

186. LPPG synthetase_k2, EC 2.7.7.68
   Enzyme_GPR_457_complex → lactyl-2-diphospho-5-guanosine [cytosol] + Diphosphate [cytosol] + Enzyme_GPR_457
   Genes: Mbar_A3457

187. LPPGFo 2 phospho L lactate transferase_k1, EC 2.7.8.28
   7-8-didemethyl-8-hydroxy-5-deazariboflavin [cytosol] + lactyl-2-diphospho-5-guanosine [cytosol] + Enzyme_GPR_350 → Enzyme_GPR_350_complex
   Genes: Mbar_A1631

188. LPPGFo 2 phospho L lactate transferase_k1, EC 2.7.8.28
   Enzyme_GPR_350_complex → 7-8-didemethyl-8-hydroxy-5-deazariboflavin [cytosol] + lactyl-2-diphospho-5-guanosine [cytosol] + Enzyme_GPR_350
   Genes: Mbar_A1631

189. LPPGFo 2 phospho L lactate transferase_k2, EC 2.7.8.28
   Enzyme_GPR_350_complex → coenzyme-ferredoxin-420-0 [cytosol] + GMP [cytosol] + H [cytosol] + Enzyme_GPR_350
   Genes: Mbar_A1631

190. Cob II yrinate a c diamide synthase glutamine hydrolysing_k2
   Enzyme_GPR_216_complex → 2 ADP [cytosol] + Cob-II-yrinate-a-c-diamide [cytosol] + 2 L-Glutamate [cytosol] + H [cytosol] + Diphosphate [cytosol] + Enzyme_GPR_216
   Genes: Mbar_A0348 or Mbar_A1187 or Mbar_A2158

191. precorrin 5 C1 methyltransferase_k2, EC 2.1.1.-
   Enzyme_GPR_338_complex → Acetaldehyde [cytosol] + S-Adenosyl-L-homocysteine [cytosol] + cobalt-precorrin-6 [cytosol] + 2 H [cytosol] + Enzyme_GPR_338
   Genes: Mbar_A1493

192. precorrin 4 C11 methyltransferase_k2, EC 2.1.1.133
   Enzyme_GPR_241_complex → S-Adenosyl-L-homocysteine [cytosol] + cobalt-precorrin-5 [cytosol] + H [cytosol] + Enzyme_GPR_241
   Genes: Mbar_A0627

193. precorrin 3B C17 methyltransferase_k2, EC 2.1.1.131
   Enzyme_GPR_242_complex → S-Adenosyl-L-homocysteine [cytosol] + cobalt-precorrin-4 [cytosol] + Enzyme_GPR_242
   Genes: Mbar_A0629

194. precorrin 2 C20 methyltransferase_k2, EC 2.1.1.151
   Enzyme_GPR_240_complex → S-Adenosyl-L-homocysteine [cytosol] + cobalt-precorrin-3 [cytosol] + H [cytosol] + Enzyme_GPR_240
   Genes: Mbar_A0626

195. uroporphyrinogen methyltransferase_k2, EC 2.1.1.107
   Enzyme_GPR_359_complex → 2 S-Adenosyl-L-homocysteine [cytosol] + dihydrosirohydrochlorin [cytosol] + H [cytosol] + Enzyme_GPR_359
   Genes: Mbar_A1791

196. folate reductase_k2, EC 1.5.1.3
   Enzyme_GPR_167_complex → 7-8-Dihydrofolate [cytosol] + Nicotinamide-adenine-dinucleotide-phosphate [cytosol] + Enzyme_GPR_167
   Genes: Empty_grRule_81

197. 5,10-methylenetetrahydrofolate reductase (NADH)_k1, EC 1.5.1.20
   Enzyme_GPR_400_complex → H [cytosol] + 5-10-Methylenetetrahydrofolate [cytosol] + Nicotinamide-adenine-dinucleotide-reduced [cytosol] + Enzyme_GPR_400
   Genes: Mbar_A2312

198. 5,10-methylenetetrahydrofolate reductase (NADH)_k2, EC 1.5.1.20
   Enzyme_GPR_400_complex → 5-Methyltetrahydrofolate [cytosol] + Nicotinamide-adenine-dinucleotide [cytosol] + Enzyme_GPR_400
   Genes: Mbar_A2312

199. methylenetetrahydrofolate dehydrogenase NAD_k2, EC 1.5.1.15
   Enzyme_GPR_401_complex → H [cytosol] + 5-10-Methenyltetrahydrofolate [cytosol] + Nicotinamide-adenine-dinucleotide-reduced [cytosol] + Enzyme_GPR_401
   Genes: Mbar_A2315

200. nicotinate nucleotide adenylyltransferase_k1
   Enzyme_GPR_206_complex → ATP [cytosol] + H [cytosol] + Nicotinate-D-ribonucleotide [cytosol] + Enzyme_GPR_206
   Genes: Mbar_A0256

201. nicotinate nucleotide adenylyltransferase_k2
   Enzyme_GPR_206_complex → Deamino-NAD [cytosol] + Diphosphate [cytosol] + Enzyme_GPR_206
   Genes: Mbar_A0256

202. Nicotinate nucleotide 5 hydroxybenzimidazole phosphoribosyltransferase_k2
   Enzyme_GPR_32_complex → N1-5-Phospho-alpha-D-ribosyl-5-hydroxybenzimidazole [cytosol] + H [cytosol] + Nicotinate [cytosol] + Enzyme_GPR_32
   Genes: Empty_grRule_108

203. alpha ribazole 5 phosphate phosphatase_k1
   N1-5-Phospho-alpha-D-ribosyl-5-hydroxybenzimidazole [cytosol] + H2O [cytosol] + Enzyme_GPR_455 → Enzyme_GPR_455_complex
   Genes: Mbar_A3455

204. aminopropanol phosphorylase_k1
   Enzyme_GPR_455_complex → 1-Aminopropan-2-ol [cytosol] + ATP [cytosol] + Enzyme_GPR_455
   Genes: Mbar_A3455

205. aminopropanol phosphorylase_k1
   1-Aminopropan-2-ol [cytosol] + ATP [cytosol] + Enzyme_GPR_455 → Enzyme_GPR_455_complex
   Genes: Mbar_A3455

206. aminopropanol phosphorylase_k2
   Enzyme_GPR_455_complex → ADP [cytosol] + D-1-Aminopropan-2-ol-O-phosphate [cytosol] + H [cytosol] + Enzyme_GPR_455
   Genes: Mbar_A3455

207. alpha ribazole 5 phosphate phosphatase_k1
   Enzyme_GPR_455_complex → N1-5-Phospho-alpha-D-ribosyl-5-hydroxybenzimidazole [cytosol] + H2O [cytosol] + Enzyme_GPR_455
   Genes: Mbar_A3455

208. alpha ribazole 5 phosphate phosphatase_k2
   Enzyme_GPR_455_complex → Phosphate [cytosol] + N1-alpha-D-ribosyl-5-hydroxybenzimidazole [cytosol] + Enzyme_GPR_455
   Genes: Mbar_A3455

209. 7 8 didemethyl 8 hydroxy 5 deazariboflavin synthetase_k2
   Enzyme_GPR_452_complex → 7-8-didemethyl-8-hydroxy-5-deazariboflavin [cytosol] + 3 H [cytosol] + 2 Nicotinamide-adenine-dinucleotide-phosphate-reduced [cytosol] + Ammonium [cytosol] + Oxalate [cytosol] + Enzyme_GPR_452
   Genes: Mbar_A3415 and (Mbar_A3416 or Mbar_A3417)

210. precorrin 6A reductase_k2, EC 1.3.1.54
   Enzyme_GPR_98_complex → cobalt-dihydro-precorrin-6 [cytosol] + Nicotinamide-adenine-dinucleotide-phosphate [cytosol] + Enzyme_GPR_98
   Genes: Empty_grRule_19

211. 2 5 diamino 6 ribosylamino 4 3H pyrimidinone 5 phosphate reductase nadph_k2
   Enzyme_GPR_10_complex → 2-5-diamino-6-ribitylamino-4-3H-pyrimidinone-5-phosphate [cytosol] + Nicotinamide-adenine-dinucleotide-phosphate [cytosol] + Enzyme_GPR_10
   Genes: (Mbar_A0489 or Mbar_A1048) and Mbar_A0752

212. 2 5 diamino 6 ribitylamino 4 3H pyrimidinone 5 phosphate deaminase_k1
   Enzyme_GPR_10_complex → 2-5-diamino-6-ribitylamino-4-3H-pyrimidinone-5-phosphate [cytosol] + H2O [cytosol] + H [cytosol] + Enzyme_GPR_10
   Genes: (Mbar_A0489 or Mbar_A1048) and Mbar_A0752

213. 2 5 diamino 6 ribitylamino 4 3H pyrimidinone 5 phosphate deaminase_k2
   Enzyme_GPR_10_complex → 5-Amino-6-5-phosphoribitylamino-uracil [cytosol] + Ammonium [cytosol] + Enzyme_GPR_10
   Genes: (Mbar_A0489 or Mbar_A1048) and Mbar_A0752

214. pyrimidine phosphatase_k1, EC 3.1.3.-, 3.1.3.104
   5-Amino-6-5-phosphoribitylamino-uracil [cytosol] + H2O [cytosol] + Enzyme_GPR_36 → Enzyme_GPR_36_complex
   Genes: Empty_grRule_111

215. pyrimidine phosphatase_k1, EC 3.1.3.-, 3.1.3.104
   Enzyme_GPR_36_complex → 5-Amino-6-5-phosphoribitylamino-uracil [cytosol] + H2O [cytosol] + Enzyme_GPR_36
   Genes: Empty_grRule_111

216. pyrimidine phosphatase_k2, EC 3.1.3.-, 3.1.3.104
   Enzyme_GPR_36_complex → 4-1-D-Ribitylamino-5-aminouracil [cytosol] + Phosphate [cytosol] + Enzyme_GPR_36
   Genes: Empty_grRule_111

217. cob II yrinic acid a c diamide reductase_k2
   Enzyme_GPR_100_complex → 2 Cob-I-yrinate-a-c-diamide [cytosol] + H [cytosol] + Nicotinamide-adenine-dinucleotide [cytosol] + Enzyme_GPR_100
   Genes: Empty_grRule_20

218. cob I yrinic acid a c diamide adenosyltransferase_k1, EC 2.5.1.17
   ATP [cytosol] + Cob-I-yrinate-a-c-diamide [cytosol] + H [cytosol] + Enzyme_GPR_320 → Enzyme_GPR_320_complex
   Genes: Mbar_A1365

219. Cobinamide adenyltransferase_k1, EC 2.5.1.17
   Enzyme_GPR_320_complex → ATP [cytosol] + Cobinamide [cytosol] + H [cytosol] + Enzyme_GPR_320
   Genes: Mbar_A1365

220. Cobinamide adenyltransferase_k1, EC 2.5.1.17
   ATP [cytosol] + Cobinamide [cytosol] + H [cytosol] + Enzyme_GPR_320 → Enzyme_GPR_320_complex
   Genes: Mbar_A1365

221. Cobinamide adenyltransferase_k2, EC 2.5.1.17
   Enzyme_GPR_320_complex → Adenosyl-cobinamide [cytosol] + Inorganic-triphosphate [cytosol] + Enzyme_GPR_320
   Genes: Mbar_A1365

222. Cobinamide adenyltransferase_k2, EC 2.5.1.17
   Adenosyl-cobinamide [cytosol] + Inorganic-triphosphate [cytosol] + Enzyme_GPR_320 → Enzyme_GPR_320_complex
   Genes: Mbar_A1365

223. cob I alamin HBI adenosyltransferase_k1
   Enzyme_GPR_320_complex → ATP [cytosol] + Cob-I-alamin-HBI [cytosol] + H [cytosol] + Enzyme_GPR_320
   Genes: Mbar_A1365

224. cob I alamin HBI adenosyltransferase_k1
   ATP [cytosol] + Cob-I-alamin-HBI [cytosol] + H [cytosol] + Enzyme_GPR_320 → Enzyme_GPR_320_complex
   Genes: Mbar_A1365

225. cob I alamin HBI adenosyltransferase_k2
   Enzyme_GPR_320_complex → Adenosylcobalamin-HBI [cytosol] + Inorganic-triphosphate [cytosol] + Enzyme_GPR_320
   Genes: Mbar_A1365

226. cob I yrinic acid a c diamide adenosyltransferase_k1, EC 2.5.1.17
   Enzyme_GPR_320_complex → ATP [cytosol] + Cob-I-yrinate-a-c-diamide [cytosol] + H [cytosol] + Enzyme_GPR_320
   Genes: Mbar_A1365

227. cob I yrinic acid a c diamide adenosyltransferase_k2, EC 2.5.1.17
   Enzyme_GPR_320_complex → Adenosyl-cobyrinate-diamide [cytosol] + Inorganic-triphosphate [cytosol] + Enzyme_GPR_320
   Genes: Mbar_A1365

228. Adenosyl cobinamide amidohydrolase_k1
   Adenosyl-cobinamide [cytosol] + H2O [cytosol] + Enzyme_GPR_476 → Enzyme_GPR_476_complex
   Genes: Mbar_A3636

229. Adenosyl cobinamide amidohydrolase_k1
   Enzyme_GPR_476_complex → Adenosyl-cobinamide [cytosol] + H2O [cytosol] + Enzyme_GPR_476
   Genes: Mbar_A3636

230. Adenosyl cobinamide amidohydrolase_k2
   Enzyme_GPR_476_complex → adenosyl-cobyric-acid [cytosol] + 1-Aminopropan-2-ol [cytosol] + Enzyme_GPR_476
   Genes: Mbar_A3636

231. 2 phospho L lactate synthase_k2
   Enzyme_GPR_22_complex → 2-phospho-L-lactate [cytosol] + GDP [cytosol] + H [cytosol] + Enzyme_GPR_22
   Genes: Empty_grRule_1

232. acid phosphatase FMN_k1
   FMN [cytosol] + H2O [cytosol] + Enzyme_GPR_308 → Enzyme_GPR_308_complex
   Genes: Mbar_A1192

233. acid phosphatase FMN_k1
   Enzyme_GPR_308_complex → FMN [cytosol] + H2O [cytosol] + Enzyme_GPR_308
   Genes: Mbar_A1192

234. acid phosphatase FMN_k2
   Enzyme_GPR_308_complex → Phosphate [cytosol] + Riboflavin [cytosol] + Enzyme_GPR_308
   Genes: Mbar_A1192

235. cob I alamin degradation_k1
   Cob-I-alamin [cytosol] + H2O [cytosol] + Enzyme_GPR_34 → Enzyme_GPR_34_complex
   Genes: Empty_grRule_11

236. cob I alamin degradation_k1
   Enzyme_GPR_34_complex → Cob-I-alamin [cytosol] + H2O [cytosol] + Enzyme_GPR_34
   Genes: Empty_grRule_11

237. cob I alamin degradation_k2
   Enzyme_GPR_34_complex → Cobinamide [cytosol] + H [cytosol] + unknown-degradation-product-of-cbl1-for-adocbl-HBI-synthesis [cytosol] + Enzyme_GPR_34
   Genes: Empty_grRule_11

238. 3 4 Dihydroxy 2 butanone 4 phosphate synthase_k1, EC 4.1.99.12
   D-Ribulose-5-phosphate [cytosol] + Enzyme_GPR_343 → Enzyme_GPR_343_complex
   Genes: Mbar_A1524

239. 3 4 Dihydroxy 2 butanone 4 phosphate synthase_k1, EC 4.1.99.12
   Enzyme_GPR_343_complex → D-Ribulose-5-phosphate [cytosol] + Enzyme_GPR_343
   Genes: Mbar_A1524

240. 3 4 Dihydroxy 2 butanone 4 phosphate synthase_k2, EC 4.1.99.12
   Enzyme_GPR_343_complex → 3-4-dihydroxy-2-butanone-4-phosphate [cytosol] + Formate [cytosol] + H [cytosol] + Enzyme_GPR_343
   Genes: Mbar_A1524

241. dihydropteroate synthase_k1, EC 2.5.1.15
   4-Aminobenzoate [cytosol] + 6-hydroxymethyl-dihydropterin-pyrophosphate [cytosol] + H [cytosol] + Enzyme_GPR_413 → Enzyme_GPR_413_complex
   Genes: Mbar_A2459 or Mbar_A2314

242. dihydropteroate synthase_k1, EC 2.5.1.15
   Enzyme_GPR_413_complex → 4-Aminobenzoate [cytosol] + 6-hydroxymethyl-dihydropterin-pyrophosphate [cytosol] + H [cytosol] + Enzyme_GPR_413
   Genes: Mbar_A2459 or Mbar_A2314

243. dihydropteroate synthase_k2, EC 2.5.1.15
   Enzyme_GPR_413_complex → Dihydropteroate [cytosol] + Diphosphate [cytosol] + Enzyme_GPR_413
   Genes: Mbar_A2459 or Mbar_A2314

244. threonine phosphate decarboxylase_k1
   H [cytosol] + L-Threonine-O-3-phosphate [cytosol] + Enzyme_GPR_453 → Enzyme_GPR_453_complex
   Genes: Mbar_A3453

245. threonine phosphate decarboxylase_k1
   Enzyme_GPR_453_complex → H [cytosol] + L-Threonine-O-3-phosphate [cytosol] + Enzyme_GPR_453
   Genes: Mbar_A3453

246. threonine phosphate decarboxylase_k2
   Enzyme_GPR_453_complex → D-1-Aminopropan-2-ol-O-phosphate [cytosol] + CO2 [cytosol] + Enzyme_GPR_453
   Genes: Mbar_A3453

247. threonine phosphate synthase_k1
   ATP [cytosol] + L-Threonine [cytosol] + Enzyme_GPR_43 → Enzyme_GPR_43_complex
   Genes: Empty_grRule_118

248. threonine phosphate synthase_k1
   Enzyme_GPR_43_complex → ATP [cytosol] + L-Threonine [cytosol] + Enzyme_GPR_43
   Genes: Empty_grRule_118

249. threonine phosphate synthase_k2
   Enzyme_GPR_43_complex → ADP [cytosol] + H [cytosol] + L-Threonine-O-3-phosphate [cytosol] + Enzyme_GPR_43
   Genes: Empty_grRule_118

250. thiamine phosphate kinase_k1
   ATP [cytosol] + Thiamin-monophosphate [cytosol] + Enzyme_GPR_193 → Enzyme_GPR_193_complex
   Genes: Mbar_A0131 or Mbar_A1035

251. thiamine phosphate kinase_k1
   Enzyme_GPR_193_complex → ATP [cytosol] + Thiamin-monophosphate [cytosol] + Enzyme_GPR_193
   Genes: Mbar_A0131 or Mbar_A1035

252. thiamine phosphate kinase_k2
   ADP [cytosol] + Thiamine-diphosphate [cytosol] + Enzyme_GPR_193 → Enzyme_GPR_193_complex
   Genes: Mbar_A0131 or Mbar_A1035

253. thiamine phosphate kinase_k2
   Enzyme_GPR_193_complex → ADP [cytosol] + Thiamine-diphosphate [cytosol] + Enzyme_GPR_193
   Genes: Mbar_A0131 or Mbar_A1035

254. Thiamin diphosphate phosphohydrolase_k1, EC 3.6.1, 3.6.1.-, 3.6.1.15
   H2O [cytosol] + Thiamine-diphosphate [cytosol] + Enzyme_GPR_210 → Enzyme_GPR_210_complex
   Genes: Mbar_A0278

255. Thiamin diphosphate phosphohydrolase_k1, EC 3.6.1, 3.6.1.-, 3.6.1.15
   Enzyme_GPR_210_complex → H2O [cytosol] + Thiamine-diphosphate [cytosol] + Enzyme_GPR_210
   Genes: Mbar_A0278

256. Thiamin diphosphate phosphohydrolase_k2, EC 3.6.1, 3.6.1.-, 3.6.1.15
   Enzyme_GPR_210_complex → H [cytosol] + Phosphate [cytosol] + Thiamin-monophosphate [cytosol] + Enzyme_GPR_210
   Genes: Mbar_A0278

257. 5-hydroxybenzimidazolylcobamide oxidation_k1
   2 H [cytosol] + 2 5-Hydroxybenzimidazolylcob(I)amide reduced coblat [cytosol] + Enzyme_GPR_48 → Enzyme_GPR_48_complex
   Genes: Empty_grRule_122

258. 5-hydroxybenzimidazolylcobamide oxidation_k1
   Enzyme_GPR_48_complex → 2 H [cytosol] + 2 5-Hydroxybenzimidazolylcob(I)amide reduced coblat [cytosol] + Enzyme_GPR_48
   Genes: Empty_grRule_122

259. 5-hydroxybenzimidazolylcobamide oxidation_k2
   Enzyme_GPR_48_complex → H2 [cytosol] + 2 5-Hydroxybenzimidazolylcob(I)amide [cytosol] + Enzyme_GPR_48
   Genes: Empty_grRule_122

260. 5-hydroxybenzimidazolylcobamide reduction_k1
   ATP [cytosol] + ferredoxin-reduced-24Fe-4S [cytosol] + H2O [cytosol] + 5-Hydroxybenzimidazolylcob(I)amide [cytosol] + Enzyme_GPR_247 → Enzyme_GPR_247_complex
   Genes: Mbar_A0672 or Mbar_A0840 or Mbar_A1055 or Mbar_A3583

261. 5-hydroxybenzimidazolylcobamide reduction_k1
   Enzyme_GPR_247_complex → ATP [cytosol] + ferredoxin-reduced-24Fe-4S [cytosol] + H2O [cytosol] + 5-Hydroxybenzimidazolylcob(I)amide [cytosol] + Enzyme_GPR_247
   Genes: Mbar_A0672 or Mbar_A0840 or Mbar_A1055 or Mbar_A3583

262. 5-hydroxybenzimidazolylcobamide oxidized coblat reduction_k1
   ATP [cytosol] + ferredoxin-reduced-24Fe-4S [cytosol] + H2O [cytosol] + 5-Hydroxybenzimidazolylcob(I)amide oxidized cobalt [cytosol] + Enzyme_GPR_247 → Enzyme_GPR_247_complex
   Genes: Mbar_A0672 or Mbar_A0840 or Mbar_A1055 or Mbar_A3583

263. 5-hydroxybenzimidazolylcobamide reduction_k2
   Enzyme_GPR_247_complex → ADP [cytosol] + ferredoxin-oxidized-24Fe-4S [cytosol] + H [cytosol] + Phosphate [cytosol] + 5-Hydroxybenzimidazolylcob(I)amide reduced coblat [cytosol] + Enzyme_GPR_247
   Genes: Mbar_A0672 or Mbar_A0840 or Mbar_A1055 or Mbar_A3583

264. 5-hydroxybenzimidazolylcobamide oxidized coblat reduction_k1
   Enzyme_GPR_247_complex → ATP [cytosol] + ferredoxin-reduced-24Fe-4S [cytosol] + H2O [cytosol] + 5-Hydroxybenzimidazolylcob(I)amide oxidized cobalt [cytosol] + Enzyme_GPR_247
   Genes: Mbar_A0672 or Mbar_A0840 or Mbar_A1055 or Mbar_A3583

265. F430 reduction_k1
   ferredoxin-reduced-24Fe-4S [cytosol] + Oxidized F430 (Ni+2) [cytosol] + Enzyme_GPR_64 → Enzyme_GPR_64_complex
   Genes: Empty_grRule_137

266. F430 reduction_k1
   Enzyme_GPR_64_complex → ferredoxin-reduced-24Fe-4S [cytosol] + Oxidized F430 (Ni+2) [cytosol] + Enzyme_GPR_64
   Genes: Empty_grRule_137

267. F430 reduction_k2
   Enzyme_GPR_64_complex → coenzyme-F430 [cytosol] + ferredoxin-oxidized-24Fe-4S [cytosol] + Enzyme_GPR_64
   Genes: Empty_grRule_137

268. 5-hydroxybenzimidazolylcobamide oxidized coblat reduction_k2
   Enzyme_GPR_247_complex → ADP [cytosol] + ferredoxin-oxidized-24Fe-4S [cytosol] + H [cytosol] + Phosphate [cytosol] + 5-Hydroxybenzimidazolylcob(I)amide [cytosol] + Enzyme_GPR_247
   Genes: Mbar_A0672 or Mbar_A0840 or Mbar_A1055 or Mbar_A3583

269. 2-amino-5-formylamino-6-ribosylamino-4-(3H)-pyrimidinone 5'-monophosphate hydrolase_k1
   H2O [cytosol] + 2-amino-5-formylamino-6-ribosylamino-4(3H)-pyrimidinone 50-monophosphate [cytosol] + Enzyme_GPR_52 → Enzyme_GPR_52_complex
   Genes: Empty_grRule_126

270. 2-amino-5-formylamino-6-ribosylamino-4-(3H)-pyrimidinone 5'-monophosphate hydrolase_k1
   Enzyme_GPR_52_complex → H2O [cytosol] + 2-amino-5-formylamino-6-ribosylamino-4(3H)-pyrimidinone 50-monophosphate [cytosol] + Enzyme_GPR_52
   Genes: Empty_grRule_126

271. 2-amino-5-formylamino-6-ribosylamino-4-(3H)-pyrimidinone 5'-monophosphate hydrolase_k2
   Enzyme_GPR_52_complex → 2-5-Diamino-6-hydroxy-4-5-phosphoribosylamino-pyrimidine [cytosol] + Formate [cytosol] + H [cytosol] + Enzyme_GPR_52
   Genes: Empty_grRule_126